Inorganic Ion Transport and Metabolism in an organism or community that the file does not name
Subsystem of JX_bin_33_pep (JianfengLiu1/Biohydrogen_GEMs_iMeta), a genome-scale metabolic model of an organism or community that the file does not name. It holds 15 reactions and 7 genes.
The model file names no subsystems; reactions are grouped by the subsystem or pathway that their identifiers have in BiGG, VMH, KEGG or MetaCyc, so a group may be only a fragment of its pathway.

1. Calcium / sodium antiporter (1:1)
   Calcium [cytosol] + Sodium [periplasm] <-> Calcium [periplasm] + Sodium [cytosol]

2. Iron (Fe+2) transport out via proton antiport (periplasm)
   Fe2+ [cytosol] + H+ [periplasm] -> Fe2+ [periplasm] + H+ [cytosol]

3. Dicitrate Fe(III) binding (spontaneous)
   2 Citrate + Iron (Fe3+) -> Fe(III)dicitrate  (extracellular space)
   Genes: none (spontaneous)

4. Hydrogen sulfide oxidation
   Hydrogen sulfide + 2 O2 -> 2 H+ + Sulfate  (cytosol)
   Genes: none (spontaneous)

5. Ammonia reversible transport (periplasm)
   Ammonium [periplasm] <-> Ammonium [cytosol]
   Genes: none (spontaneous)

6. O2 transport via diffusion (periplasm)
   O2 [periplasm] <-> O2 [cytosol]
   Genes: none (spontaneous)

7. Phosphate reversible transport via symport (periplasm)
   H+ [periplasm] + Phosphate [periplasm] -> H+ [cytosol] + Phosphate [cytosol]
   Genes: JX_bin_33_GM000520

8. Cadmium (Cd+2) ABC transporter (periplasm), EC 3.6.3.3, 3.6.3.46
   ATP [cytosol] + Cadmium [cytosol] + H2O [cytosol] -> ADP [cytosol] + Cadmium [periplasm] + H+ [cytosol] + Phosphate [cytosol]
   Genes: JX_bin_33_GM001416

9. Cadmium (+2) transport in via permease (no H+)
   Cadmium [periplasm] -> Cadmium [cytosol]

10. Cobalt (Co+2) ABC transporter (periplasm)
   ATP [cytosol] + Co2+ [cytosol] + H2O [cytosol] -> ADP [cytosol] + Co2+ [periplasm] + H+ [cytosol] + Phosphate [cytosol]
   Genes: JX_bin_33_GM001416

11. Cobalt II transport via ABC system periplasm I
   ATP [cytosol] + Co2+ [periplasm] + H2O [cytosol] -> ADP [cytosol] + Co2+ [cytosol] + H+ [cytosol] + Phosphate [cytosol]
   Genes: JX_bin_33_GM001114

12. Potassium transport in via proton symport (periplasm)
   H+ [periplasm] + Potassium [periplasm] -> H+ [cytosol] + Potassium [cytosol]
   Genes: JX_bin_33_GM000129

13. Potassium transport out via proton antiport (periplasm)
   H+ [periplasm] + Potassium [cytosol] -> H+ [cytosol] + Potassium [periplasm]
   Genes: JX_bin_33_GM000181 or JX_bin_33_GM000699

14. Zinc (Zn+2) ABC transporter, efflux (periplasm), EC 3.6.3.5
   ATP [cytosol] + H2O [cytosol] + Zinc [cytosol] -> ADP [cytosol] + H+ [cytosol] + Phosphate [cytosol] + Zinc [periplasm]
   Genes: JX_bin_33_GM001416

15. Zinc (Zn+2) transport via ABC system (periplasm), EC 3.6.3.5
   ATP [cytosol] + H2O [cytosol] + Zinc [periplasm] -> ADP [cytosol] + H+ [cytosol] + Phosphate [cytosol] + Zinc [cytosol]
   Genes: JX_bin_33_GM000492